Urea cycle in Moraxella catarrhalis 101P30B1
Subsystem of AGORA2 Moraxella catarrhalis 101P30B1, a genome-scale metabolic model of Moraxella catarrhalis 101P30B1, version 2.01. It holds 6 reactions and 8 genes.
Reactions are grouped by the subsystem they have in other AGORA2 strains.

- Acetyl-CoA + L-glutamate → N-acetyl-L-glutamate(2-) + CoA + H+ in the cytoplasm. N-acetylglutamate synthase (EC 2.3.1.1), encoded by 857572.3.633_1.peg.
- 2-acetamido-5-oxopentanoate + NADP+ + phosphate ⇌ N-acetyl-L-gamma-glutamyl phosphate(3-) + H+ + NADPH in the cytoplasm. N-acetyl-g-glutamyl-phosphate reductase (EC 1.2.1.38), encoded by 857572.3.1326_5.peg.
- L-arginine + H2O → Ornithine + Urea in the cytoplasm. Arginase (EC 3.5.3.1), encoded by E9Y_RS03375 or rocF [WP_003662279.1].
- Carbamoyl phosphate + Ornithine ⇌ L-citrulline + H+ + phosphate in the cytoplasm. ornithine carbamoyltransferase (EC 2.1.3.3), encoded by 857572.3.1929_21.peg.
- H+ + Ornithine → CO2 + Putrescine in the cytoplasm. Ornithine Decarboxylase (EC 4.1.1.17), encoded by WP_003662214.1 or lysA [WP_003657739.1] or E9Y_RS06950.
- L-Glutamate 5-semialdehyde → 1-Pyrroline-5-carboxylate + H2O + H+ in the cytoplasm. L-Glutamate 5-Semialdehyde Dehydratase (Spontaneous), no gene assigned.

Genes: 857572.3.633_1.peg, 857572.3.1326_5.peg, E9Y_RS03375, rocF, 857572.3.1929_21.peg, WP_003662214.1, lysA, E9Y_RS06950